Pathway: ABC transporters - Acidovorax carolinensis P3
KEGG pathway acis02010
Organism: Acidovorax carolinensis P3 (Prokaryotes > Bacteria > Betaproteobacteria > Acidovorax)
Derived from the reference map by orthology, which does not show that the pathway is active here.
Class: Environmental Information Processing > Membrane transport

The ATP-binding cassette (ABC) transporters form one of the largest known protein families, and are widespread in bacteria, archaea, and eukaryotes. They couple ATP hydrolysis to active transport of a wide variety of substrates such as ions, sugars, lipids, sterols, peptides, proteins, and drugs. The structure of a prokaryotic ABC transporter usually consists of three components; typically two integral membrane proteins each having six transmembrane segments, two peripheral proteins that bind and hydrolyze ATP, and a periplasmic (or lipoprotein) substrate-binding protein. Many of the genes for the three components form operons as in fact observed in many bacterial and archaeal genomes. On the other hand, in a typical eukaryotic ABC transporter, the membrane spanning protein and the ATP-binding protein are fused, forming a multi-domain protein with the membrane-spanning domain (MSD) and the nucleotide-binding domain (NBD).

## Interactions and regulation (reference wiring, genes placed by orthology)
- Sulfate/Thiosulfate is linked to the complex of CBP35_08165 [cysA] + CBP35_08160 [cysW] + CBP35_08155 [cysU] + CBP35_08150 [cysP] (relation type not given).
- Orthophosphate is linked to the complex of CBP35_06095 [pstB] + CBP35_06090 [pstA] + CBP35_06085 [pstC] + CBP35_04020 [pstS]/CBP35_06080 [pstS] (relation type not given).
- Tungstate is linked to the complex of CBP35_12745 [tupC] + CBP35_12750 [tupB] + CBP35_12740 [tupA] (relation type not given).
- Nitrate/Nitrite/Cyanate is linked to the complex of CBP35_12395 [nrtB] + CBP35_12390 [nrtA] (relation type not given).
- Orthophosphoric monoester is linked to the complex of CBP35_16525 [phnC]/CBP35_17165 [phnC]/CBP35_18645 [phnC] + CBP35_16505 [phnE] group (CBP35_16505 [phnE], CBP35_17175 [phnE], CBP35_18650 [phnE], CBP35_18655 [phnE]) + CBP35_03950 [phnD]/CBP35_17170 [phnD]/CBP35_18640 [phnD] (relation type not given).
- Alkanesulfonate is linked to the complex of CBP35_07670 [ssuB] + CBP35_00125 [ssuC]/CBP35_07665 [ssuC] + CBP35_06200 [ssuA]/CBP35_07650 [ssuA]/CBP35_14095 [ssuA] (relation type not given).
- L-Glutamate/L-Aspartate is linked to the complex of CBP35_15680 [gltL] + CBP35_15690 [gltJ] + CBP35_15695 [gltI] (relation type not given).
- Lipo-oligosaccharide is linked to the complex of CBP35_16345 [nodI] + CBP35_16355 [nodJ] (relation type not given).
- Fe3+ is linked to the complex of CBP35_14720 [afuB] + CBP35_06720 [afuA] (relation type not given).
- Molybdate is linked to the complex of CBP35_12095 [modC] + CBP35_12090 [modB] + CBP35_12085 [modA]/CBP35_12735 [modA]/CBP35_20335 [modA] (relation type not given).
- Lipoprotein is linked to the complex of CBP35_04085 [lolD]/CBP35_16210 [lolD] + CBP35_04080 [lolC_E_F]/CBP35_16215 [lolC_E_F] (relation type not given).
- Lipopolysaccharide is linked to the complex of CBP35_01205 [lptB] + CBP35_09900 [lptG] + CBP35_09895 [lptF] (relation type not given).
- Betaine/Choline/L-Proline is linked to the complex of CBP35_10835 [proV] + CBP35_10840 [proW] + CBP35_10845 [proX] (relation type not given).
- L-Valine/L-Leucine/L-Isoleucine is linked to the complex of CBP35_04200 [livF] group (CBP35_04200 [livF], CBP35_05090 [livF], CBP35_07350 [livF], CBP35_11670 [livF], CBP35_16475 [livF], CBP35_18085 [livF], CBP35_18790 [livF]) + CBP35_04195 [livG] group (CBP35_04195 [livG], CBP35_05085 [livG], CBP35_07345 [livG], CBP35_16455 [livG], CBP35_18090 [livG], CBP35_18770 [livG]) + CBP35_18095 [livH] group (CBP35_18095 [livH], CBP35_04190 [livM], CBP35_05105 [livM], CBP35_07340 [livM], CBP35_11660 [livM], CBP35_16465 [livM], CBP35_18780 [livM]) + CBP35_04185 [livH] group (CBP35_04185 [livH], CBP35_05100 [livH], CBP35_07335 [livH], CBP35_16460 [livH], CBP35_18095 [livH], CBP35_18775 [livH]) + CBP35_02250 [livK] group (CBP35_02250 [livK], CBP35_04800 [livK], CBP35_05095 [livK], CBP35_07330 [livK], CBP35_07475 [livK], CBP35_09875 [livK], CBP35_11520 [livK], CBP35_11680 [livK], CBP35_12335 [livK], CBP35_16470 [livK], CBP35_18030 [livK], CBP35_18100 [livK]) (relation type not given).
- D-Methionine is linked to the complex of CBP35_08070 [metI] + CBP35_08115 [metQ]/CBP35_12385 [metQ] (relation type not given).
- Urea is linked to the complex of CBP35_14075 [urtD] + CBP35_14080 [urtC] + CBP35_14085 [urtB] + CBP35_14090 [urtA] (relation type not given).
- Phospholipid is linked to the complex of CBP35_03200 [mlaF]/CBP35_17620 [mlaF] + CBP35_03205 [mlaE]/CBP35_06880 [mlaE]/CBP35_17625 [mlaE] + CBP35_03220 [mlaC] + CBP35_03210 [mlaD]/CBP35_06885 [mlaD]/CBP35_17615 [mlaD] + CBP35_03225 [mlaB] (relation type not given).
- Adenosine/Inosine/Uridine is linked to CBP35_13855 [bmpA]/CBP35_13890 [bmpA] (relation type not given).
- sn-Glycerol 3-phosphate is linked to the complex of ugpC + CBP35_03605 [ugpE] + CBP35_03610 [ugpA] + CBP35_03615 [ugpB] (relation type not given).
- Glycerol is linked to the complex of CBP35_01705 [glpS] + CBP35_01720 [glpQ] + CBP35_01715 [glpP] + CBP35_01730 [glpV] (relation type not given).

## Genes
- CBP35_08150: thiosulfate transporter subunit [K02048]
- CBP35_07640: sulfate transporter subunit [K23163]
- CBP35_08155: sulfate ABC transporter permease subunit CysT [K02046]
- CBP35_08160: sulfate ABC transporter permease subunit CysW [K02047]
- CBP35_08165: sulfate ABC transporter ATP-binding protein [K02045; EC 7.3.2.3]
- CBP35_12740: tungsten ABC transporter substrate-binding protein [K05772]
- CBP35_12750: ABC transporter permease [K05773]
- CBP35_12745: phosphate ABC transporter ATP-binding protein [K06857; EC 7.3.2.6]
- CBP35_12390: nitrate transporter [K15576]
- CBP35_12395: nitrate ABC transporter, permease protein [K15577]
- CBP35_06200: ABC transporter substrate-binding protein [K15553]
- CBP35_07650: sulfonate ABC transporter substrate-binding protein [K15553]
- CBP35_14095: sulfonate ABC transporter substrate-binding protein [K15553]
- CBP35_00125: ABC transporter permease [K15554]
- CBP35_07665: ABC transporter permease [K15554]
- CBP35_07670: sulfonate ABC transporter ATP-binding protein [K15555; EC 7.6.2.14]
- CBP35_12085: molybdate ABC transporter substrate-binding protein [K02020]
- CBP35_12735: molybdate ABC transporter substrate-binding protein [K02020]
- CBP35_20335: molybdenum ABC transporter substrate-binding protein [K02020]
- CBP35_12090: molybdenum ABC transporter permease subunit [K02018]
- CBP35_12095: molybdenum ABC transporter ATP-binding protein [K02017; EC 7.3.2.5]
- CBP35_06720: Fe(3+) ABC transporter substrate-binding protein [K02012]
- CBP35_14720: iron ABC transporter permease [K02011]
- CBP35_10845: glycine betaine ABC transporter substrate-binding protein [K02002]
- CBP35_10840: proline/betaine ABC transporter permease ProW [K02001]
- CBP35_10835: glycine betaine/L-proline ABC transporter ATP-binding protein [K02000; EC 7.6.2.9]
- CBP35_03220: hypothetical protein [K07323]
- CBP35_03210: outer membrane lipid asymmetry maintenance protein MlaD [K02067]
- CBP35_06885: mammalian cell entry protein [K02067]
- CBP35_17615: mammalian cell entry protein [K02067]
- CBP35_03205: ABC transporter permease [K02066]
- CBP35_06880: ABC transporter permease [K02066]
- CBP35_17625: ABC transporter permease [K02066]
- CBP35_03225: anti-anti-sigma factor [K07122]
- CBP35_03200: ABC transporter ATP-binding protein [K02065]
- CBP35_17620: ABC transporter ATP-binding protein [K02065]
- CBP35_13855: BMP family ABC transporter substrate-binding protein [K07335]
- CBP35_13890: BMP family ABC transporter substrate-binding protein [K07335]
- CBP35_01730: ABC transporter substrate-binding protein [K17321]
- CBP35_01715: ABC transporter permease [K17322]
- CBP35_01720: sugar ABC transporter permease [K17323]
- CBP35_01705: ABC transporter [K17324]
- CBP35_03615: sn-glycerol-3-phosphate ABC transporter substrate-binding protein [K05813]
- CBP35_03610: glycerol-3-phosphate transporter permease [K05814]
- CBP35_03605: glycerol-3-phosphate transporter [K05815]
- ugpC (CBP35_03600): sn-glycerol-3-phosphate ABC transporter ATP-binding protein UgpC [K05816; EC 7.6.2.10]
- CBP35_04020: phosphate ABC transporter substrate-binding protein PstS [K02040]
- CBP35_06080: phosphate ABC transporter substrate-binding protein PstS [K02040]
- CBP35_06085: phosphate ABC transporter permease subunit PstC [K02037]
- CBP35_06090: phosphate ABC transporter, permease protein PstA [K02038]
- CBP35_06095: phosphate ABC transporter ATP-binding protein [K02036; EC 7.3.2.1]
- CBP35_03950: hypothetical protein [K02044]
- CBP35_17170: phosphate ABC transporter substrate-binding protein [K02044]
- CBP35_18640: putative selenate ABC transporter substrate-binding protein [K02044]
- CBP35_16505: phosphonate ABC transporter, permease protein PhnE [K02042]
- CBP35_17175: phosphonate ABC transporter, permease protein PhnE [K02042]
- CBP35_18650: ABC transporter permease [K02042]
- CBP35_18655: phosphonate ABC transporter, permease protein PhnE [K02042]
- CBP35_16525: phosphonate ABC transporter ATP-binding protein [K02041; EC 7.3.2.2]
- CBP35_17165: phosphonate ABC transporter ATP-binding protein [K02041; EC 7.3.2.2]
- CBP35_18645: phosphonate ABC transporter [K02041; EC 7.3.2.2]
- CBP35_15695: amino acid ABC transporter substrate-binding protein [K10001]
- CBP35_15690: glutamate ABC transporter permease [K10003]
- CBP35_15680: amino acid ABC transporter ATP-binding protein [K10004; EC 7.4.2.1]
- CBP35_02250: ABC transporter permease [K01999]
- CBP35_04800: ABC transporter substrate-binding protein [K01999]
- CBP35_05095: ABC transporter permease [K01999]
- CBP35_07330: branched-chain amino acid ABC transporter substrate-binding protein [K01999]
- CBP35_07475: branched chain amino acid ABC transporter substrate-binding protein [K01999]
- CBP35_09875: branched chain amino acid ABC transporter substrate-binding protein [K01999]
- CBP35_11520: hypothetical protein [K01999]
- CBP35_11680: ABC transporter permease [K01999]
- CBP35_12335: branched-chain amino acid ABC transporter substrate-binding protein [K01999]
- CBP35_16470: ABC transporter permease [K01999]
- CBP35_18030: ABC transporter permease [K01999]
- CBP35_18100: ABC transporter substrate-binding protein [K01999]
- CBP35_04185: branched-chain amino acid ABC transporter permease [K01997]
- CBP35_05100: branched-chain amino acid ABC transporter permease [K01997]
- CBP35_07335: branched-chain amino acid ABC transporter permease [K01997]
- CBP35_16460: branched-chain amino acid ABC transporter permease [K01997]
- CBP35_18095: ABC transporter permease [K01997, K01998]
- CBP35_18775: branched-chain amino acid ABC transporter permease [K01997]
- CBP35_04190: ABC transporter ATP-binding protein [K01998]
- CBP35_05105: branched-chain amino acid ABC transporter permease [K01998]
- CBP35_07340: branched-chain amino acid ABC transporter permease [K01998]
- CBP35_11660: branched-chain amino acid ABC transporter permease [K01998]
- CBP35_16465: branched-chain amino acid ABC transporter permease [K01998]
- CBP35_18780: branched-chain amino acid ABC transporter permease [K01998]
- CBP35_04195: ABC transporter ATP-binding protein [K01995]
- CBP35_05085: ABC transporter ATP-binding protein [K01995]
- CBP35_07345: ABC transporter ATP-binding protein [K01995]
- CBP35_16455: ABC transporter ATP-binding protein [K01995]
- CBP35_18090: ABC transporter ATP-binding protein [K01995]
- CBP35_18770: ABC transporter ATP-binding protein [K01995]
- CBP35_04200: ABC transporter ATP-binding protein [K01996]
- CBP35_05090: ABC transporter ATP-binding protein [K01996]
- CBP35_07350: ABC transporter ATP-binding protein [K01996]
- CBP35_11670: ABC transporter ATP-binding protein [K01996]
- CBP35_16475: ABC transporter ATP-binding protein [K01996]
- CBP35_18085: ABC transporter ATP-binding protein [K01996]
- CBP35_18790: ABC transporter ATP-binding protein [K01996]
- CBP35_08115: metal ABC transporter substrate-binding protein [K02073]
- CBP35_12385: methionine ABC transporter substrate-binding protein [K02073]
- CBP35_08070: DL-methionine transporter permease subunit [K02072]
- CBP35_14090: urea ABC transporter substrate-binding protein [K11959]
- CBP35_14085: urea ABC transporter permease subunit UrtB [K11960]
- CBP35_14080: urea ABC transporter permease subunit UrtC [K11961]
- CBP35_14075: urea ABC transporter ATP-binding protein UrtD [K11962]
- CBP35_07005: ABC transporter substrate-binding protein [K13893]
- CBP35_07010: microcin ABC transporter permease [K13894]
- CBP35_07015: peptide ABC transporter permease [K13895]
- CBP35_16355: nodulation protein NodJ [K09694]
- CBP35_16345: nodulation factor ABC transporter ATP-binding protein NodI [K09695]
- CBP35_04080: lipoprotein-releasing system transmembrane subunit LolC [K09808]
- CBP35_16215: hypothetical protein [K09808]
- CBP35_04085: lipoprotein-releasing system ATP-binding protein LolD [K09810; EC 7.6.2.-]
- CBP35_16210: ABC transporter ATP-binding protein [K09810; EC 7.6.2.-]
- CBP35_09895: LPS export ABC transporter permease LptF [K07091]
- CBP35_09900: LPS export ABC transporter permease LptG [K11720]
- CBP35_01205: LPS export ABC transporter ATP-binding protein [K06861; EC 7.5.2.5]
- CBP35_13805: hypothetical protein [K19341]
- CBP35_13800: copper ABC transporter ATP-binding protein [K19340]
- CBP35_08025: lipid A export permease/ATP-binding protein MsbA [K11085; EC 7.5.2.6]
- CBP35_15765: metal ABC transporter permease [K24821]

## Compounds on the reference map, across all species
Orthophosphate; L-Glutamate; D-Glucose; Heme; Manganese; Glycine; Zinc cation; L-Alanine; L-Lysine; L-Aspartate; Glutathione; Sulfate; L-Arginine; L-Glutamine; L-Serine; Copper; L-Ornithine; L-Phenylalanine; Urea; Nitrite; Sucrose; sn-Glycerol 3-phosphate; D-Fructose; Oligopeptide; Dipeptide; Choline; Glycerol; Biotin; D-Ribose; L-Leucine; Putrescine; L-Histidine; myo-Inositol; N-Acetyl-D-glucosamine; L-Proline; L-Amino acid; D-Mannose; Cobalt ion; D-Xylose; L-Valine; Cellobiose; L-Threonine; Maltose; Adenosine; Lactose; Nitrate; Taurine; Riboflavin; L-Arabinose; HCO3-; Nickel; Inosine; Uridine; Spermidine; Thiosulfate; Deoxyguanosine; D-Galacturonate; Lipopolysaccharide; Thiamine; Xylitol; Guanosine; Mannitol; L-Isoleucine; 5-Aminolevulinate; Pectate; Cytidine; Carnitine; L-Cystine; Raffinose; Erythritol; Deoxyuridine; Deoxyadenosine; Betaine; D-Sorbitol; D-Methionine; Phospholipid; Deoxycytidine; Choline sulfate; Cyclomaltodextrin; alpha,alpha-Trehalose; Orthophosphoric monoester; Hydroxyproline; Inositol 1-phosphate; 4-Trimethylammoniobutanoate; 4-Amino-5-hydroxymethyl-2-methylpyrimidine; Sodium cation; Cyanate; D-Allose; Phthalate; Xylobiose; Bacitracin; Chitobiose; Nopaline; D-Rhamnose; Xanthosine; Lipoprotein; Maltotriose; Maltodextrin; Oleandomycin; Isomaltotriose; Digalacturonate; 2-Aminoethylphosphonate; Galactose oligosaccharide; Methyl beta-D-galactoside; (E)-4-(Trimethylammonio)but-2-enoate; Octopine; Ciprofloxacin; Melibiose; Deoxyinosine; Vitamin B12; Fe(III)hydroxamate; Fe(III)dicitrate; Fe-enterobactin; Molybdate; Norfloxacin; Capsular polysaccharide; Lipo-oligosaccharide; Teichoic acid; Hemine; Sparfloxacin; Moxifloxacin; Polymyxin B; Colistin sulfate; Fe2+; Fe3+; Alkanesulfonate; Coelichelin; AI-2; Mannopine; Nickel(2+); N-Formyl-4-amino-5-aminomethyl-2-methylpyrimidine; alpha-1,5-L-Arabinobiose; alpha-1,5-L-Arabinotriose; alpha-1,5-L-Arabinotetraose; Aldotetraouronic acid; Tungstate; D-Galactofuranose; S-Methyl-L-cysteine; Maltotetraose
